KBase model GCF_000225345.1: Citrate cycle (TCA cycle)
Organism: Roseburia hominis A2-183
5 reactions and 6 genes.
The model file names no subsystems; reactions are grouped by the subsystem or pathway that their identifiers have in BiGG, VMH, KEGG or MetaCyc, so a group may be only a fragment of its pathway.

- L-Malate <=> H2O + Fumarate in the cytosol. (S)-malate hydro-lyase (fumarate-forming) (EC 4.2.1.2), encoded by RHOM_RS00070 and RHOM_RS00065.
- NADP + Isocitrate <=> NADPH + H+ + Oxalosuccinate in the cytosol. Isocitrate:NADP+ oxidoreductase (decarboxylating) (EC 1.1.1.42), encoded by RHOM_RS07680.
- H+ + Oxalosuccinate => CO2 + 2-Oxoglutarate in the cytosol. oxalosuccinate carboxy-lyase (2-oxoglutarate-forming) (EC 1.1.1.42, 4.1.1.-), encoded by RHOM_RS07680.
- H2O + Acetyl-CoA + Oxaloacetate => CoA + H+ + Citrate in the cytosol. acetyl-CoA:oxaloacetate C-acetyltransferase (thioester-hydrolysing) (EC 2.3.3.1, 2.3.3.16, 2.3.3.3), encoded by RHOM_RS07795 and RHOM_RS14805 and RHOM_RS13335.
- ATP + CoA + Succinate => ADP + Phosphate + Succinyl-CoA in the cytosol. Succinate:CoA ligase (ADP-forming) (EC 6.2.1.5), no gene assigned.

Genes: RHOM_RS07680, RHOM_RS00070, RHOM_RS00065, RHOM_RS07795, RHOM_RS14805, RHOM_RS13335